One subsystem of Path2Models BMID000000141519, a genome-scale metabolic model of Escherichia coli O103:H2 (strain 12009 / EHEC): 2 reactions and 6 genes.
The model assigns no subsystems; reactions are grouped by the KEGG pathway of their KEGG reaction, so a group may be only a fragment of its pathway. Arrows are two-way because the pipeline did not curate directions.

- H2O + 2,3-didehydroadipoyl-CoA ⇌ 3-hydroxyadipyl-CoA in the intracellular. (3S)-3-hydroxyacyl-CoA hydro-lyase (EC 4.2.1.17), encoded by ECO103_1530 or ECO103_2805 or ECO103_4319.
- H(+) + NADH(2-) + 3-oxoadipyl-CoA(5-) ⇌ 3-hydroxyadipyl-CoA + NAD(+) in the intracellular. (S)-3-hydroxyacyl-CoA:NAD+ oxidoreductase (EC 1.1.1.157, 1.1.1.35), encoded by ECO103_1532 or ECO103_2805 or ECO103_4319 or MetaCyc_GJA9_2892_MONOMER or MetaCyc_GJA9_4473_MONOMER.

Genes: ECO103_1530, ECO103_2805, ECO103_4319, ECO103_1532, MetaCyc_GJA9_2892_MONOMER, MetaCyc_GJA9_4473_MONOMER

Subsystem: Caprolactam degradation